Cardiolipin Biosynthesis CL(16:1(9Z)/16:0/18:1(9Z)/16:1(9Z)) (SMP0068954, PW069967)

Organism: Mus musculus
Category: Metabolic

Description:
Cardiolipin (CL) is an important component of the inner mitochondrial membrane where it constitutes about 20% of the total lipid composition. It is essential for the optimal function of numerous enzymes that are involved in mitochondrial energy metabolism (Wikipedia). Cardiolipin biosynthesis occurs mainly in the mitochondria, but there also exists an alternative synthesis route for CDP-diacylglycerol that takes place in the endoplasmic reticulum. This second route may supplement this pathway. All membrane-localized enzymes are coloured dark green in the image. First, dihydroxyacetone phosphate (or glycerone phosphate) from glycolysis is used by the cytosolic enzyme glycerol-3-phosphate dehydrogenase [NAD(+)] to synthesize sn-glycerol 3-phosphate. Second, the mitochondrial outer membrane enzyme glycerol-3-phosphate acyltransferase esterifies an acyl-group to the sn-1 position of sn-glycerol 3-phosphate to form 1-acyl-sn-glycerol 3-phosphate (lysophosphatidic acid or LPA). Third, the enzyme 1-acyl-sn-glycerol-3-phosphate acyltransferase converts LPA into phosphatidic acid (PA or 1,2-diacyl-sn-glycerol 3-phosphate) by esterifying an acyl-group to the sn-2 position of the glycerol backbone. PA is then transferred to the inner mitochondrial membrane to continue cardiolipin synthesis. Fourth, magnesium-dependent phosphatidate cytidylyltransferase catalyzes the conversion of PA into CDP-diacylglycerol. Fifth, CDP-diacylglycerol--glycerol-3-phosphate 3-phosphatidyltransferase synthesizes phosphatidylglycerophosphate (PGP). Sixth, phosphatidylglycerophosphatase and protein-tyrosine phosphatase dephosphorylates PGP to form phosphatidylglycerol (PG). Last, cardiolipin synthase catalyzes the synthesis of cardiolipin by transferring a phosphatidyl group from a second CDP-diacylglycerol to PG. It requires a divalent metal cation cofactor.

Steps:
1. NADH + Dihydroxyacetone phosphate + Hydrogen Ion => NAD + Glycerol 3-phosphate; catalyst: Glycerol-3-phosphate dehydrogenase [NAD(+)], cytoplasmic (Gpd1)
2. Palmitoleyl-CoA + Glycerol 3-phosphate => Coenzyme A + LPA(16:1(9Z)/0:0); catalyst: Glycerol-3-phosphate acyltransferase 1, mitochondrial (Gpam)
3. LPA(16:1(9Z)/0:0) + Palmityl-CoA => Coenzyme A + PA(16:1(9Z)/16:0); catalyst: 1-acyl-sn-glycerol-3-phosphate acyltransferase epsilon (Agpat5)
4. Transport: PA(16:1(9Z)/16:0) [Mitochondrial Outer Membrane] => PA(16:1(9Z)/16:0) [Mitochondrial Inner Membrane]
5. Cytidine triphosphate + PA(16:1(9Z)/16:0) => CDP-DG(16:1(9Z)/16:0) + Pyrophosphate; catalyst: Phosphatidate cytidylyltransferase 2 (Cds2); EC 2.7.7.41
6. CDP-DG(16:1(9Z)/16:0) + Glycerol 3-phosphate => Cytidine monophosphate + PGP(16:1(9Z)/16:0); catalyst: CDP-diacylglycerol--glycerol-3-phosphate 3-phosphatidyltransferase, mitochondrial (Pgs1); EC 2.7.8.5
7. PGP(16:1(9Z)/16:0) + Water => PG(16:1(9Z)/16:0) + Phosphate; catalyst: Phosphatidylglycerophosphatase and protein-tyrosine phosphatase 1 (Ptpmt1)
8. PG(16:1(9Z)/16:0) + CDP-DG(18:1(9Z)/16:1(9Z)) => Cytidine monophosphate + CL(16:1(9Z)/16:0/18:1(9Z)/16:1(9Z)); catalyst: Cardiolipin synthase (CMP-forming) (Crls1)

Linked pathways:
Glycolysis via Dihydroxyacetone phosphate

Proteins:
Glycerol-3-phosphate acyltransferase 1, mitochondrial (Gpam, Q61586); Phosphatidylglycerophosphatase and protein-tyrosine phosphatase 1 (Ptpmt1, Q66GT5); CDP-diacylglycerol--glycerol-3-phosphate 3-phosphatidyltransferase, mitochondrial (Pgs1, Q8BHF7); Phosphatidate cytidylyltransferase 2 (Cds2, Q99L43); 1-acyl-sn-glycerol-3-phosphate acyltransferase epsilon (Agpat5, Q9D1E8); Cardiolipin synthase (CMP-forming) (Crls1, Q80ZM8); Glycerol-3-phosphate dehydrogenase [NAD(+)], cytoplasmic (Gpd1, P13707)

Metabolites:
CDP-DG(16:1(9Z)/16:0); CDP-DG(18:1(9Z)/16:1(9Z)); CL(16:1(9Z)/16:0/18:1(9Z)/16:1(9Z)); Coenzyme A; Cytidine monophosphate; Cytidine triphosphate; Dihydroxyacetone phosphate; Glycerol 3-phosphate; Hydrogen Ion; LPA(16:1(9Z)/0:0); NAD; NADH; PA(16:1(9Z)/16:0); PG(16:1(9Z)/16:0); PGP(16:1(9Z)/16:0); Palmitoleyl-CoA; Palmityl-CoA; Phosphate; Pyrophosphate; Water